One subsystem of AGORA2 Acinetobacter baumannii ABNIH19, a genome-scale metabolic model of Acinetobacter baumannii ABNIH19, version 2.01: 12 reactions and 25 genes.

reaction | equation | compartment | EC | gene rule | PMID
Acetyl-CoA:acetoacetyl-CoA transferase, reversible | Acetoacetyl-CoA + Acetate <=> Acetoacetate + Acetyl-CoA | cytosol | 2.8.3.8 | ABNIH19_RS36980 and unknown gene | -
acetoin dehydrogenase complex | (R)-Acetoin + Coenzyme A + Nicotinamide adenine dinucleotide <=> Acetaldehyde + Acetyl-CoA + proton + Nicotinamide adenine dinucleotide - reduced | cytosol | 2.3.1.190 | ABNIH19_RS23965 and ABNIH19_RS23960 and ABNIH19_RS23955 and ABNIH19_RS23970 | -
Acetyl-CoA:butyrate-CoA transferase, reversible | Acetate + Butanoyl-CoA <=> Acetyl-CoA + Butyrate | cytosol | 2.8.3.8 | ABNIH19_RS36980 and unknown gene | -
acyl-CoA dehydrogenase (hexanoyl-CoA) | proton + trans-Hex-2-enoyl-CoA + Nicotinamide adenine dinucleotide - reduced <=> Hexanoyl-CoA (n-C6:0CoA) + Nicotinamide adenine dinucleotide | cytosol | 1.3.8.1 | ABNIH19_RS35115 or ABNIH19_RS30445 or ABNIH19_RS29705 or ABNIH19_RS32595 or ABNIH19_RS27560 or ABNIH19_RS28490 | -
R R butanediol dehydrogenase | R R 2 3 Butanediol + Nicotinamide adenine dinucleotide <=> (R)-Acetoin + proton + Nicotinamide adenine dinucleotide - reduced | cytosol | 1.1.1.4 | ABNIH19_RS23945 | -
Hydroxymethylglutaryl-CoA lyase | Hydroxymethylglutaryl-CoA => Acetoacetate + Acetyl-CoA | cytosol | 4.1.3.4 | ABNIH19_RS35960 or ABNIH19_RS30690 | -
malate decarboxylating oxidoreductase (decarboxylating) | D-Malate + Nicotinamide adenine dinucleotide => Carbon dioxide + Nicotinamide adenine dinucleotide - reduced + Pyruvate | cytosol | 1.1.1.83 | ABNIH19_RS24525 and ABNIH19_RS24525 | -
acetoacetyl-CoA reductase reversible | Acetoacetyl-CoA + proton + Nicotinamide adenine dinucleotide phosphate - reduced => (S)-3-hydroxybutanoyl-CoA(4-) + Nicotinamide adenine dinucleotide phosphate | cytosol | - | ABNIH19_RS30515 | -
(S)-3-Hydroxybutanoyl-coa[c] 3-epimerase | (S)-3-hydroxybutanoyl-CoA(4-) <=> (R)-3-hydroxybutanoyl-CoA(4-) | cytosol | 5.1.2.3 | ABNIH19_RS22790 or ABNIH19_RS21395 | -
(S,S)-Butane-2,3-diol:NAD+ oxidoreductase | (S,S)-2,3-Butanediol + Nicotinamide adenine dinucleotide <=> (S)-Acetoin + proton + Nicotinamide adenine dinucleotide - reduced | cytosol | 1.1.1.76 | ABNIH19_RS23945 or ABNIH19_RS23950 | -
acyl-CoA dehydrogenase (butanoyl-CoA) | crotonoyl-CoA(4-) + proton + Nicotinamide adenine dinucleotide - reduced <=> Butanoyl-CoA + Nicotinamide adenine dinucleotide | cytosol | 1.3.8.1 | (ABNIH19_RS27560 or ABNIH19_RS32595 or ABNIH19_RS30445 or ABNIH19_RS29705 or ABNIH19_RS35115 or ABNIH19_RS28490) or (ABNIH19_RS30500 or ABNIH19_RS36180 or ABNIH19_RS32850 or ABNIH19_RS30555 or ABNIH19_RS34490) | -
acyl-CoA dehydrogenase (butanoyl-CoA) | Butanoyl-CoA + Flavin adenine dinucleotide oxidized => crotonoyl-CoA(4-) + Flavin adenine dinucleotide reduced | cytosol | - | ABNIH19_RS35980 | -

Genes: ABNIH19_RS22790, ABNIH19_RS21395, ABNIH19_RS36980, ABNIH19_RS27560, ABNIH19_RS32595, ABNIH19_RS30445, ABNIH19_RS29705, ABNIH19_RS35115, ABNIH19_RS28490, ABNIH19_RS30500, ABNIH19_RS36180, ABNIH19_RS32850, ABNIH19_RS30555, ABNIH19_RS34490, ABNIH19_RS35980, ABNIH19_RS23965, ABNIH19_RS23960, ABNIH19_RS23955, ABNIH19_RS23970, ABNIH19_RS23945, ABNIH19_RS35960, ABNIH19_RS30690, ABNIH19_RS24525, ABNIH19_RS30515, ABNIH19_RS23950

Subsystem: Butanoate metabolism